One subsystem of Path2Models BMID000000140418, a genome-scale metabolic model of Acetohalobium arabaticum (strain ATCC 49924 / DSM 5501 / Z-7288): 15 reactions and 24 genes.
The model assigns no subsystems; reactions are grouped by the KEGG pathway of their KEGG reaction, so a group may be only a fragment of its pathway. Arrows are two-way because the pipeline did not curate directions.

reaction | equation | compartment | EC | gene rule | PMID
UDP-N-acetylmuramoyl-L-alanyl-D-glutamyl-meso-2,6-diaminoheptanedioate:D-alanyl-D-alanine ligase(ADP-forming) | H(+) + UDP-N-acetylmuramoyl-L-alanyl-D-glutamyl-6-carboxy-L-lysyl-D-alanyl-D-alanine + ADP + phosphate <-> UDP-N-acetylmuramoyl-L-alanyl-D-gamma-glutamyl-meso-2,6-diaminoheptanedioate(4-) + ATP + D-alanyl-D-alanine | intracellular | 6.3.2.10, 6.3.2.15 | Acear_0742 or MetaCyc_GHPK_808_MONOMER | -
D-alanine:D-alanine ligase (ADP-forming) | H(+) + D-alanyl-D-alanine + ADP + phosphate <-> 2 D-alanine zwitterion + ATP | intracellular | 6.3.2.4 | Acear_0750 or MetaCyc_GHPK_816_MONOMER | -
UDP-N-acetylmuramoyl-L-alanyl-D-glutamyl-L-lysine:alanyl-D-alanine ligase (ADP-forming) | H(+) + ADP + UDP-N-acetyl-alpha-D-muramoyl-L-alanyl-gamma-D-glutamyl-L-lysyl-D-alanyl-D-alanine + phosphate <-> ATP + D-alanyl-D-alanine + UDP-N-acetylmuramoyl-L-alanyl-D-gamma-glutamyl-L-lysine(3-) | intracellular | 6.3.2.10 | Acear_0742 | -
UDP-N-acetylmuramoyl-L-alanyl-D-glutamate:L-lysine gamma-ligase (ADP-forming) | H(+) + ADP + UDP-N-acetylmuramoyl-L-alanyl-D-gamma-glutamyl-L-lysine(3-) + phosphate <-> ATP + L-lysinium(1+) + UDP-N-acetylmuramoyl-L-alanyl-D-glutamate(4-) | intracellular | 6.3.2.7 | MetaCyc_GHPK_807_MONOMER | -
UDP-N-acetylmuramoyl-L-alanyl-D-glutamate:(L)-meso-2,6-diaminoheptanedioate gamma-ligase (ADP-forming) | H(+) + UDP-N-acetylmuramoyl-L-alanyl-D-gamma-glutamyl-meso-2,6-diaminoheptanedioate(4-) + ADP + phosphate <-> ATP + meso-2,6-diaminopimelic acid dizwitterion + UDP-N-acetylmuramoyl-L-alanyl-D-glutamate(4-) | intracellular | 6.3.2.13 | Acear_0741 or Acear_1073 or MetaCyc_GHPK_1140_MONOMER or MetaCyc_GHPK_807_MONOMER | -
UDP-N-acetylmuramoyl-L-alanine:D-glutamate ligase(ADP-forming) | H(+) + ADP + phosphate + UDP-N-acetylmuramoyl-L-alanyl-D-glutamate(4-) <-> UDP-N-acetylmuramoyl-L-alaninate(3-) + ATP + D-glutamate | intracellular | 6.3.2.9 | Acear_0744 or MetaCyc_GHPK_810_MONOMER | -
UDP-N-acetylmuramate:L-alanine ligase (ADP-forming) | H(+) + UDP-N-acetylmuramoyl-L-alaninate(3-) + ADP + phosphate <-> ATP + L-alanine zwitterion + UDP-N-acetyl-alpha-D-muramate | intracellular | 6.3.2.8 | Acear_0747 or MetaCyc_GHPK_813_MONOMER | -
UDP-N-acetylmuramate:NADP+ oxidoreductase | H(+) + NADH(2-) + UDP-N-acetyl-3-O-(1-carboxylatovinyl)-alpha-D-glucosamine <-> UDP-N-acetyl-alpha-D-muramate + NAD(+) | intracellular | 1.1.1.158 | Acear_0748 | -
UDP-N-acetylmuramate:NADP+ oxidoreductase | H(+) + UDP-N-acetyl-3-O-(1-carboxylatovinyl)-alpha-D-glucosamine + NADPH <-> NADP(+) + UDP-N-acetyl-alpha-D-muramate | intracellular | 1.1.1.158 | Acear_0748 or MetaCyc_GHPK_814_MONOMER | -
undecaprenyl-diphosphate phosphohydrolase | H2O + Undecaprenyl diphosphate <-> H(+) + ditrans,octacis-undecaprenyl phosphate + phosphate | intracellular | 3.6.1.27 | Acear_1560 or MetaCyc_GHPK_1642_MONOMER | -
UDPMurAc(oyl-L-Ala-D-gamma-Glu-L-Lys-D-Ala-D-Ala):undecaprenyl-phosphate phospho-N-acetylmuramoyl-pentapeptide-transferase | undecaprenyldiphosphonato-N-acetylmuramoyl-L-alanyl-D-gamma-glutamyl-L-lysyl-D-alanyl-D-alanine + UMP(2-) <-> UDP-N-acetyl-alpha-D-muramoyl-L-alanyl-gamma-D-glutamyl-L-lysyl-D-alanyl-D-alanine + ditrans,octacis-undecaprenyl phosphate | intracellular | 2.7.8.13 | Acear_0743 | -
UDP-N-acetylmuramoyl-L-alanyl-gamma-D-glutamyl-meso-2,6-diaminopimeloyl-D-alanyl-D-alanine:undecaprenyl-phosphate phospho-N-acetylmuramoyl-pentapeptide-transferase | UDP-N-acetylmuramoyl-L-alanyl-D-glutamyl-6-carboxy-L-lysyl-D-alanyl-D-alanine + ditrans,octacis-undecaprenyl phosphate <-> N-acetylmuramoyl-L-alanyl-D-glutamyl-meso-2,6-diaminopimelyl-D-alanyl-D-alanine-diphosphoundecaprenol + UMP(2-) | intracellular | 2.7.8.13 | Acear_0743 or MetaCyc_GHPK_809_MONOMER | -
UDP-N-acetyl-D-glucosamine:undecaprenyl-diphospho-N-acetylmuramoyl-L-alanyl-gamma-D-glutamyl-meso-2,6-diaminopimeloyl-D-alanyl-D-alanine 4-beta-N-acetylglucosaminlytransferase | H(+) + N-acetylmuramoyl-L-alanyl-D-glutamyl-meso-2,6-diaminopimelyl-D-alanyl-D-alanine-diphosphoundecaprenyl-N-acetylglucosamine + UDP <-> N-acetylmuramoyl-L-alanyl-D-glutamyl-meso-2,6-diaminopimelyl-D-alanyl-D-alanine-diphosphoundecaprenol + UDP-N-acetyl-alpha-D-glucosamine(2-) | intracellular | 2.4.1.227 | Acear_0746 or MetaCyc_GHPK_812_MONOMER | -
Phosphoenolpyruvate:UDP-N-acetyl-D-glucosamine 1-carboxyvinyl-transferase | UDP-N-acetyl-alpha-D-glucosamine(2-) + phosphoenolpyruvate <-> UDP-N-acetyl-3-O-(1-carboxylatovinyl)-alpha-D-glucosamine + phosphate | intracellular | 2.5.1.7 | Acear_0749 or Acear_2213 or MetaCyc_GHPK_815_MONOMER or MetaCyc_GHPK_2296_MONOMER | -
UDP-N-acetyl-D-glucosamine:N-acetyl-alpha-D-muramyl(oyl-L-Ala-gamma-D-Glu-L-Lys-D-Ala-D-Ala)-diphosphoundecaprenol 4-beta-N-acetylglucosaminlytransferase | H(+) + undecaprenyldiphosphonato-N-acetyl-(N-acetylglucosaminyl)muramoyl-L-alanyl-gamma-D-glutamyl-L-lysyl-D-alanyl-D-alanine + UDP <-> undecaprenyldiphosphonato-N-acetylmuramoyl-L-alanyl-D-gamma-glutamyl-L-lysyl-D-alanyl-D-alanine + UDP-N-acetyl-alpha-D-glucosamine(2-) | intracellular | 2.4.1.227 | Acear_0746 or MetaCyc_GHPK_812_MONOMER | -

Subsystem: Peptidoglycan biosynthesis